# Cardiolipin Biosynthesis CL(i-12:0/16:0/18:2(9Z,11Z)/25:0) (SMP0686044)

Organism: Rattus norvegicus
Category: Metabolite Pathway / Metabolic
Propagated by homology from SMP0235198

## Description
Cardiolipin (CL) is an important component of the inner mitochondrial membrane where it constitutes about 20% of the total lipid composition. It is essential for the optimal function of numerous enzymes that are involved in mitochondrial energy metabolism (Wikipedia). Cardiolipin biosynthesis occurs mainly in the mitochondria, but there also exists an alternative synthesis route for CDP-diacylglycerol that takes place in the endoplasmic reticulum. This second route may supplement this pathway. All membrane-localized enzymes are coloured dark green in the image. First, dihydroxyacetone phosphate (or glycerone phosphate) from glycolysis is used by the cytosolic enzyme glycerol-3-phosphate dehydrogenase [NAD(+)] to synthesize sn-glycerol 3-phosphate. Second, the mitochondrial outer membrane enzyme glycerol-3-phosphate acyltransferase esterifies an acyl-group to the sn-1 position of sn-glycerol 3-phosphate to form 1-acyl-sn-glycerol 3-phosphate (lysophosphatidic acid or LPA). Third, the enzyme 1-acyl-sn-glycerol-3-phosphate acyltransferase converts LPA into phosphatidic acid (PA or 1,2-diacyl-sn-glycerol 3-phosphate) by esterifying an acyl-group to the sn-2 position of the glycerol backbone. PA is then transferred to the inner mitochondrial membrane to continue cardiolipin synthesis. Fourth, magnesium-dependent phosphatidate cytidylyltransferase catalyzes the conversion of PA into CDP-diacylglycerol. Fifth, CDP-diacylglycerol--glycerol-3-phosphate 3-phosphatidyltransferase synthesizes phosphatidylglycerophosphate (PGP). Sixth, phosphatidylglycerophosphatase and protein-tyrosine phosphatase dephosphorylates PGP to form phosphatidylglycerol (PG). Last, cardiolipin synthase catalyzes the synthesis of cardiolipin by transferring a phosphatidyl group from a second CDP-diacylglycerol to PG. It requires a divalent metal cation cofactor.

## References
PMID 15057822, PMID 22673903, PMID 15489334, PMID 15632090